MetaCyc:dTDP-beta-L-rhamnose biosynthesis in an organism or community that the file does not name
Subsystem of Model Exported from COBRA Toolbox (emilpaulitz/PCM), a genome-scale metabolic model of an organism or community that the file does not name. It holds 6 reactions and 1 gene.

- dTDP-4-oxo-6-deoxy-D-glucose → dTDP-4-dehydro-beta-L-rhamnose in the chloroplast. dTDP-4-dehydro-6-deoxy-alpha-D-glucose 3,5-epimerase;, no gene assigned. Evidence and GPR from Uniprot or BRENDA
- NADPH + H+, proton + dTDP-4-dehydro-beta-L-rhamnose → NADP+ + dTDP-L-rhamnose in the chloroplast. dTDP-beta-L-rhamnose:NADP+ 4-oxidoreductase;, no gene assigned. Evidence and GPR from Uniprot or BRENDA
- beta-D-glucose 6-phosphate → Glucose 1-phosphate in the chloroplast. Phosphoglucomutase (EC 5.4.2.2), encoded by ATKyr_1_5G50740.
- Glucose 1-phosphate → beta-D-glucose 6-phosphate in the chloroplast. Phosphoglucomutase (reversible) (EC 5.4.2.2), encoded by ATKyr_1_5G50740.
- 2 H+, proton + Glucose 1-phosphate → D-Glucose 6-phosphate in the chloroplast. alpha-D-glucose 1,6-phosphomutase (EC 5.4.2.2), encoded by ATKyr_1_5G50740.
- D-Glucose 6-phosphate → 2 H+, proton + Glucose 1-phosphate in the chloroplast. alpha-D-glucose 1,6-phosphomutase (reversible) (EC 5.4.2.2), encoded by ATKyr_1_5G50740.